# Triacylglycerol Degradation TG(18:3(9Z,12Z,15Z)/18:1(9Z)/18:2(9Z,12Z)) (SMP0013360, PW014224)

Organism: Arabidopsis thaliana
Category: Metabolite Pathway / Metabolic

## Summary
In higher plants, the primary seed storage reserve is triacylglycerol rather than carbohydrates. Thus, triacylglycerol degradation is an important pathway from which plants obtain energy for growth. First, triacylglycerol lipase, an enzyme localized to the oil body (storage vacuole) membrane, catalyzes the conversion of a triglyceride into a 1,2-diglyceride. Second, the predicted enzyme diglyceride lipase (coloured orange in the image) is theorized to catalyze the conversion of a 1,2-diglyceride iinto a 2-acylglycerol. Third, a 2-acylglycerol is spontaneously converted into a 1-monoglyceride. Fourth, acylhydrolase catalyzes the conversion of a 1-monoglyceride into glycerol. Fifth, glycerol kinase catalyzes the conversion of glycerol into glycerol 3-phosphate. Sixth, glycerol-3-phosphate dehydrogenase (coloured dark green in the image), localized to the mitochondrial inner membrane, catalyzes the conversion of glycerol 3-phosphate into glycerone phosphate.

## Reactions and transport
1. Water + TG(18:3(9Z,12Z,15Z)/18:1(9Z)/18:2(9Z,12Z)) => DG(18:3(9Z,12Z,15Z)/18:1(9Z)/0:0) + Linoleic acid + Hydrogen Ion; catalyst: triacylglycerol lipase (SDP1); EC 3.1.1.3
2. Water + DG(18:3(9Z,12Z,15Z)/18:1(9Z)/0:0) => Alpha-Linolenic acid + MG(0:0/18:1(9Z)/0:0) + Hydrogen Ion; catalyst: diglyceride lipase (?); EC 3.1.1.34/3.1.1.79
3. MG(0:0/18:1(9Z)/0:0) => MG(18:1(9Z)/0:0/0:0); spontaneous
4. Water + MG(18:1(9Z)/0:0/0:0) => Glycerol + Oleic acid + Hydrogen Ion; catalyst: acylhydrolase (DSEL); EC 3.1.1.23
5. Glycerol + Adenosine triphosphate <=> Adenosine diphosphate + Hydrogen Ion + Glycerol 3-phosphate; catalyst: glycerol kinase (NHO1); EC 2.7.1.30
6. Transport: Glycerol 3-phosphate [Cytosol] => Glycerol 3-phosphate [Mitochondrial Inner Membrane]; transporter: glycerol 3-phosphate transporter (?)
7. Glycerol 3-phosphate + an electron-transfer quinone => Glycerone phosphate + electron-transfer quinol; catalyst: glycerol-3-phosphate dehydrogenase (SDP6); EC 1.1.5.3

## Linked pathways
diacylglycerol and triacylglycerol biosynthesis via TG(18:3(9Z,12Z,15Z)/18:1(9Z)/18:2(9Z,12Z))

## Proteins
glycerol kinase (NHO1, Q9M8L4); acylhydrolase (DSEL, O49523); glycerol 3-phosphate transporter (?, Z0Z000); glycerol-3-phosphate dehydrogenase (SDP6, Q9SS48); diglyceride lipase (?, Z0Z000); triacylglycerol lipase (SDP1, Q9LZA6)

## Metabolites
Adenosine diphosphate; Adenosine triphosphate; Alpha-Linolenic acid; DG(18:3(9Z,12Z,15Z)/18:1(9Z)/0:0); Glycerol; Glycerol 3-phosphate; Glycerone phosphate; Hydrogen Ion; Linoleic acid; MG(0:0/18:1(9Z)/0:0); MG(18:1(9Z)/0:0/0:0); Oleic acid; TG(18:3(9Z,12Z,15Z)/18:1(9Z)/18:2(9Z,12Z)); Water; an electron-transfer quinone; electron-transfer quinol

## References
PMID 22303259, PMID 21477884, PMID 14756771, PMID 12586344, PMID 11130712, PMID 27862469, PMID 11130713